One subsystem of GCA_001077535.2 (dienerlab/2026_strain_course), a genome-scale metabolic model of an organism or community that the file does not name: 37 reactions.

- D-Glucose + ATP -> H+ + ADP + D-glucose-6-phosphate in the cytosol. ATP:D-glucose 6-phosphotransferase (EC 2.7.1.1, 2.7.1.2), no gene assigned.
- D-Glucose + ITP -> H+ + D-glucose-6-phosphate + IDP in the cytosol. ITP:D-glucose 6-phosphotransferase (EC 2.7.1.1, 2.7.1.2), no gene assigned.
- ATP + D-Fructose -> H+ + ADP + D-fructose-6-phosphate in the cytosol. ATP:D-fructose 6-phosphotransferase (EC 2.7.1.1, 2.7.1.2), no gene assigned.
- D-Fructose + ITP -> H+ + IDP + D-fructose-6-phosphate in the cytosol. ITP:D-fructose 6-phosphotransferase (EC 2.7.1.1, 2.7.1.2), no gene assigned.
- D-Glucose + dATP -> H+ + D-glucose-6-phosphate + dADP in the cytosol. dATP:D-glucose 6-phosphotransferase (EC 2.7.1.1, 2.7.1.2), no gene assigned.
- D-Fructose + dATP -> H+ + D-fructose-6-phosphate + dADP in the cytosol. dATP:D-fructose 6-phosphotransferase (EC 2.7.1.1, 2.7.1.2), no gene assigned.
- ATP + D-Mannose -> H+ + ADP + D-mannose-6-phosphate in the cytosol. ATP:D-mannose 6-phosphotransferase (EC 2.7.1.1, 2.7.1.2), no gene assigned.
- ITP + D-Mannose -> H+ + IDP + D-mannose-6-phosphate in the cytosol. ITP:D-mannose 6-phosphotransferase (EC 2.7.1.1, 2.7.1.2), no gene assigned.
- dATP + D-Mannose -> H+ + D-mannose-6-phosphate + dADP in the cytosol. dATP:D-mannose 6-phosphotransferase (EC 2.7.1.1, 2.7.1.2), no gene assigned.
- beta-D-Glucose + ATP -> H+ + ADP + beta-D-Glucose 6-phosphate in the cytosol. ATP:beta-D-glucose 6-phosphotransferase (EC 2.7.1.1, 2.7.1.2), no gene assigned.
- ATP + GLUM -> H+ + ADP + D-Glucosamine phosphate in the cytosol. ATP:D-glucosamine 6-phosphotransferase (EC 2.7.1.1, 2.7.1.2), no gene assigned.
- ITP + GLUM -> H+ + IDP + D-Glucosamine phosphate in the cytosol. ITP:D-glucosamine 6-phosphotransferase (EC 2.7.1.1, 2.7.1.2), no gene assigned.
- dATP + GLUM -> H+ + D-Glucosamine phosphate + dADP in the cytosol. dATP:D-glucosamine 6-phosphotransferase (EC 2.7.1.1, 2.7.1.2), no gene assigned.
- ATP + D-Hexose -> ADP + D-Hexose 6-phosphate in the cytosol. ATP:D-hexose 6-phosphotransferase (EC 2.7.1.1, 2.7.1.2), no gene assigned.
- ITP + D-Hexose -> IDP + D-Hexose 6-phosphate in the cytosol. ITP:D-hexose 6-phosphotransferase (EC 2.7.1.1, 2.7.1.2), no gene assigned.
- dATP + D-Hexose -> dADP + D-Hexose 6-phosphate in the cytosol. dATP:D-hexose 6-phosphotransferase (EC 2.7.1.1, 2.7.1.2), no gene assigned.
- ATP + Sorbitol -> H+ + ADP + Sorbitol 6-phosphate in the cytosol. ATP:D-hexose 6-phosphotransferase (EC 2.7.1.1, 2.7.1.2), no gene assigned.
- ITP + Sorbitol -> H+ + IDP + Sorbitol 6-phosphate in the cytosol. ITP:D-hexose 6-phosphotransferase (EC 2.7.1.1, 2.7.1.2), no gene assigned.
- Sorbitol + dATP -> H+ + dADP + Sorbitol 6-phosphate in the cytosol. dATP:D-hexose 6-phosphotransferase (EC 2.7.1.1, 2.7.1.2), no gene assigned.
- ITP + ALPHA-D-GLUCOSE -> H+ + IDP + 6-O-phosphonato-alpha-D-glucopyranose in the cytosol. ITP:D-glucose 6-phosphotransferase (EC 2.7.1.1, 2.7.1.2), no gene assigned.
- beta-D-Glucose + ITP -> H+ + IDP + beta-D-Glucose 6-phosphate in the cytosol. ITP:D-glucose 6-phosphotransferase (EC 2.7.1.1, 2.7.1.2), no gene assigned.
- ATP + D-Fructose -> H+ + ADP + 6-O-phosphonato-beta-D-fructofuranose in the cytosol. ATP:D-fructose 6-phosphotransferase (EC 2.7.1.1, 2.7.1.2), no gene assigned.
- D-Fructose + ITP -> H+ + IDP + 6-O-phosphonato-beta-D-fructofuranose in the cytosol. ITP:D-fructose 6-phosphotransferase (EC 2.7.1.1, 2.7.1.2), no gene assigned.
- dATP + ALPHA-D-GLUCOSE -> H+ + dADP + 6-O-phosphonato-alpha-D-glucopyranose in the cytosol. dATP:D-glucose 6-phosphotransferase (EC 2.7.1.1, 2.7.1.2), no gene assigned.
- beta-D-Glucose + dATP -> H+ + dADP + beta-D-Glucose 6-phosphate in the cytosol. dATP:D-glucose 6-phosphotransferase (EC 2.7.1.1, 2.7.1.2), no gene assigned.
- D-Fructose + dATP -> H+ + dADP + 6-O-phosphonato-beta-D-fructofuranose in the cytosol. dATP:D-fructose 6-phosphotransferase (EC 2.7.1.1, 2.7.1.2), no gene assigned.
- ATP + ALPHA-D-MANNOSE -> H+ + ADP + D-mannose-6-phosphate in the cytosol. ATP:D-mannose 6-phosphotransferase (EC 2.7.1.1, 2.7.1.2), no gene assigned.
- ATP + beta-D-Mannose -> H+ + ADP + D-mannose-6-phosphate in the cytosol. ATP:D-mannose 6-phosphotransferase (EC 2.7.1.1, 2.7.1.2), no gene assigned.
- ITP + ALPHA-D-MANNOSE -> H+ + IDP + D-mannose-6-phosphate in the cytosol. ITP:D-mannose 6-phosphotransferase (EC 2.7.1.1, 2.7.1.2), no gene assigned.
- ITP + beta-D-Mannose -> H+ + IDP + D-mannose-6-phosphate in the cytosol. ITP:D-mannose 6-phosphotransferase (EC 2.7.1.1, 2.7.1.2), no gene assigned.
- dATP + ALPHA-D-MANNOSE -> H+ + D-mannose-6-phosphate + dADP in the cytosol. dATP:D-mannose 6-phosphotransferase (EC 2.7.1.1, 2.7.1.2), no gene assigned.
- dATP + beta-D-Mannose -> H+ + D-mannose-6-phosphate + dADP in the cytosol. dATP:D-mannose 6-phosphotransferase (EC 2.7.1.1, 2.7.1.2), no gene assigned.
- ATP + ALPHA-D-GLUCOSE -> H+ + ADP + 6-O-phosphonato-alpha-D-glucopyranose in the cytosol. ATP:alpha-D-glucose 6-phosphotransferase (EC 2.7.1.1, 2.7.1.2), no gene assigned.
- ATP + beta-D-Glucosamine -> H+ + ADP + D-Glucosamine phosphate in the cytosol. ATP:D-glucosamine 6-phosphotransferase (EC 2.7.1.1, 2.7.1.2), no gene assigned.
- ITP + beta-D-Glucosamine -> H+ + IDP + D-Glucosamine phosphate in the cytosol. ITP:D-glucosamine 6-phosphotransferase (EC 2.7.1.1, 2.7.1.2), no gene assigned.
- dATP + beta-D-Glucosamine -> H+ + D-Glucosamine phosphate + dADP in the cytosol. dATP:D-glucosamine 6-phosphotransferase (EC 2.7.1.1, 2.7.1.2), no gene assigned.
- ATP + FRUCTOSE -> H+ + ADP + 6-O-phosphonato-beta-D-fructofuranose in the cytosol. ATP:D-fructose 6-phosphotransferase (EC 2.7.1.1, 2.7.1.2), no gene assigned.

Subsystem: trehalose degradation II (cytosolic)